GSMNTB1_1 (Braden-Griebel/mycogeneexplorer): genome-scale metabolic model of Mycobacterium tuberculosis H37Rv
File GSMNTB1_1.mat in the GitHub repository Braden-Griebel/mycogeneexplorer.
journal.pone.0075913.s019-GSMNTB1.1.xml

The model has 937 reactions, 724 metabolites and 808 genes. Metabolites by compartment: cytosol 724.
The model file names no subsystems; reactions are grouped by the subsystem or pathway that their identifiers have in BiGG, VMH, KEGG or MetaCyc, so a group may be only a fragment of its pathway.

Subsystems (reactions, genes):
- Reactions with no subsystem: 832, 743
- Exchange and demand reactions: 42, 0
- Fatty Acid Metabolism: 25, 26
- Sugar Metabolism: 9, 10
- Membrane Metabolism: 8, 4
- Transport: 5, 12
- Peptidoglycan Metabolism: 4, 3
- Redox Metabolism: 2, 4
- Rv3561: 2, 0
- Fatty acid biosynthesis: 1, 15
- Cell Wall/Membrane/Envelope Metabolism: 1, 0
- Folate Metabolism: 1, 1
- Other Amino Acid Metabolism: 1, 2
- Nitrogen Metabolism: 1, 2
- Rv3569c: 1, 0
- Rv3536c and Rv3534c and Rv3535c: 1, 0
- Rv3560c: 1, 0

Biomass reaction BIOMASS: 47 ATP + 0.01 DPP + 0.02 TAGbio + 0.214 Protein + 0.036 RNA + 0.022 DNA + 0.05 SMALLMOLECULES + 0.01 PE + 0.09 PIMS + 0.008 LAM + 0.234 MAPC + 0.17 P_L_GLX => 47 ADP + 47 PI + BIOMASS